Folate metabolism in Escherichia coli DEC5D
Subsystem of AGORA2 Escherichia coli DEC5D, a genome-scale metabolic model of Escherichia coli DEC5D, version 2.01. It holds 29 reactions and 32 genes.

- chorismate + L-glutamine → 4-amino-4-deoxychorismate + L-glutamate in the cytosol. 4-amino-4-deoxychorismate synthase (EC 2.6.1.85), encoded by 868158.3.2417_22.peg or 868158.3.4098_21.peg.
- 4-amino-4-deoxychorismate → 4-Aminobenzoate + proton + Pyruvate in the cytosol. 4-aminobenzoate synthase (EC 4.1.3.38), encoded by 868158.3.1627.peg.
- 2-Amino-4-hydroxy-6-hydroxymethyl-7,8-dihydropteridine + 4-Aminobenzoate → Dihydropteroate + Water in the cytosol. dihydropteroate synthase (EC 2.5.1.15), encoded by (BB99_RS05340 or WP_000764731.1) or WP_000445223.1.
- ATP + Dihydropteroate + L-glutamate → ADP + 7,8-Dihydrofolate + proton + hydrogenphosphate in the cytosol. dihydrofolate synthase (EC 6.3.2.12), encoded by 868158.3.2999_11_19.peg.
- 7,8-Dihydrofolate + Nicotinamide adenine dinucleotide phosphate ⇌ Folate + Nicotinamide adenine dinucleotide phosphate - reduced in the cytosol. dihydrofolate reductase (EC 1.5.1.3), encoded by BB99_RS13250 or (WP_000624375.1 or BB99_RS21580).
- 7,8-Dihydrofolate + proton + Nicotinamide adenine dinucleotide phosphate - reduced ⇌ Nicotinamide adenine dinucleotide phosphate + 5,6,7,8-Tetrahydrofolate in the cytosol. Dihydrofolate Reductase (EC 1.5.1.3), encoded by 868158.3.317_12.peg.
- 5-formyltetrahydrofolate(2-) + L-glutamate ⇌ proton + N-Formyl-L-glutamate + 5,6,7,8-Tetrahydrofolate in the cytosol. 5-Formyltetrahydrofolate:L-glutamate N-formiminotransferase, encoded by WP_000004459.1 or BB99_RS04875.
- ATP + L-glutamate + 5,6,7,8-Tetrahydrofolate → ADP + proton + hydrogenphosphate + Tetrahydrofolyl-[Glu](2) in the cytosol. TetrahydrofolateL-glutamate gamma-ligase (ADP-forming) (EC 6.3.2.17), encoded by 868158.3.2999_11_19.peg.
- 5-Formiminotetrahydrofolate + L-glutamate ⇌ N-Formimidoyl-L-glutamate + proton + 5,6,7,8-Tetrahydrofolate in the cytosol. Glutamate formiminotransferase (EC 2.1.2.5) @ Glutamate formyltransferase, encoded by WP_000004459.1 or BB99_RS04875.
- Glycine + Nicotinamide adenine dinucleotide + 5,6,7,8-Tetrahydrofolate → Carbon dioxide + 5,10-Methylenetetrahydrofolate + Nicotinamide adenine dinucleotide - reduced + Ammonium in the cytosol. Glycine Cleavage System (EC 2.1.2.10), encoded by BB99_RS08825 or WP_001028618.1.
- 5-Methyltetrahydrofolate + Nicotinamide adenine dinucleotide phosphate ⇌ 2 proton + 5,10-Methylenetetrahydrofolate + Nicotinamide adenine dinucleotide phosphate - reduced in the cytosol. methylenetetrahydrofolate reductase NADPH2 (EC 1.5.1.20), encoded by BB99_RS01825 or WP_000007523.1.
- 5,10-Methylenetetrahydrofolate + Nicotinamide adenine dinucleotide phosphate ⇌ 5,10-Methenyltetrahydrofolate + Nicotinamide adenine dinucleotide phosphate - reduced in the cytosol. Methylenetetrahydrofolate Dehydrogenase (NADP) (EC 1.5.1.5), encoded by BB99_RS19000 and BB99_RS19000.
- 5-formyltetrahydrofolate(2-) + proton ⇌ Water + 5,10-Methenyltetrahydrofolate in the cytosol. aminomethyltransferase, encoded by BB99_RS08825 or WP_001028618.1.
- Water + 5,10-Methenyltetrahydrofolate ⇌ 10-Formyltetrahydrofolate + proton in the cytosol. Methenyltetrahydrofolate Cyclohydrolase (EC 3.5.4.9), encoded by BB99_RS19000 and BB99_RS19000.
- 10-Formyltetrahydrofolate + ATP + 4 L-glutamate → 10-formyltetrahydrofolate-[Glu](5) + ADP + 3 Water + proton + hydrogenphosphate in the cytosol. Folylpolyglutamate Synthetase (10Fthf) (EC 6.3.2.17), encoded by BB99_RS09650 and BB99_RS09650.
- 10-Formyltetrahydrofolate + Water → Formate + proton + 5,6,7,8-Tetrahydrofolate in the cytosol. formyltetrahydrofolate deformylase (EC 3.5.1.10), encoded by BB99_RS15190 or WP_000555853.1.
- N2-Formyl-N1-(5-phospho-D-ribosyl)glycinamide + 2 proton + 5,6,7,8-Tetrahydrofolate ⇌ N1-(5-Phospho-D-ribosyl)glycinamide + Water + 5,10-Methenyltetrahydrofolate in the cytosol. rxn03005, encoded by BB99_RS08825 or WP_001028618.1.
- 2-Amino-4-hydroxy-6-hydroxymethyl-7,8-dihydropteridine diphosphate + 4-Aminobenzoate → Dihydropteroate + Diphosphate in the cytosol. dihydropteroate synthase (EC 2.5.1.15), encoded by 868158.3.3938.peg.
- 7,8-dihydroneopterin 3-triphosphate(4-) + 3 Water → Dihydroneopterin + 2 proton + 3 hydrogenphosphate in the cytosol. alkaline phosphatase (Dihydroneopterin) (EC 3.1.3.1), encoded by BB99_RS19745 or WP_001301493.1.
- Dihydroneopterin → 2-Amino-4-hydroxy-6-hydroxymethyl-7,8-dihydropteridine + glycolaldehyde in the cytosol. dihydroneopterin aldolase (EC 4.1.2.25), encoded by 868158.3.3816_7.peg.
- 2-Amino-4-hydroxy-6-hydroxymethyl-7,8-dihydropteridine + ATP → 2-Amino-4-hydroxy-6-hydroxymethyl-7,8-dihydropteridine diphosphate + AMP + proton in the cytosol. 2-amino-4-hydroxy-6-hydroxymethyldihydropteridine diphosphokinase (EC 2.7.6.3), encoded by 868158.3.413.peg.
- meso-2,6-Diaminoheptanedioate + Water + Nicotinamide adenine dinucleotide phosphate ⇌ proton + L-2-Amino-6-oxopimelate + Nicotinamide adenine dinucleotide phosphate - reduced + Ammonium in the cytosol. Meso-diaminopimelate D-dehydrogenase (EC 1.4.1.16), encoded by 868158.3.3514.peg.
- 7,8-dihydroneopterin 3-triphosphate(4-) + Water → Dihydroneopterin monophosphate + proton + Diphosphate in the cytosol. Dihydroneopterin triphosphate pyrophosphatase (EC 3.6.1.-), no gene assigned.
- Dihydroneopterin monophosphate + Water → Dihydroneopterin + hydrogenphosphate in the cytosol. Dihydroneopterin monophosphate dephosphorylase (EC 3.6.1.-), no gene assigned.
- 5-formyltetrahydrofolate(2-) + ATP → ADP + 5,10-Methenyltetrahydrofolate + hydrogenphosphate in the cytosol. 5-Formethyltetrahydrofolate Cyclo-Ligase (EC 6.3.3.2), encoded by BB99_RS06930 or WP_000192748.1.
- GTP + Water → Formamidopyrimidine nucleoside triphosphate in the cytosol. GTP 7, 8-8, 9-Dihydrolase (EC 3.5.4.16), encoded by BB99_RS10415 or (BB99_RS02715 or WP_001065705.1).
- Formamidopyrimidine nucleoside triphosphate + Water → 2,5-Diaminopyrimidine nucleoside triphosphate + Formate + proton in the cytosol. Formamidopyrimidine Nucleoside Triphosphate 7, 8-8, 9-Dihydrolase (EC 3.5.4.16), encoded by BB99_RS10415 or (BB99_RS02715 or WP_001065705.1).
- 2,5-Diaminopyrimidine nucleoside triphosphate → 2,5-Diamino-6-(5-triphosphoryl-3,4-trihydroxy-2-oxopentyl)- amino-4-oxopyrimidine in the cytosol. GTP 7, 8-8, 9-Dihydrolase (EC 3.5.4.16), encoded by BB99_RS10415 or (WP_001065705.1 or BB99_RS02715).
- 7,8-dihydroneopterin 3-triphosphate(4-) + Water → 2,5-Diamino-6-(5-triphosphoryl-3,4-trihydroxy-2-oxopentyl)- amino-4-oxopyrimidine in the cytosol. 2-Amino-4-Hydroxy-6- (Erythro-1, 2, 3-Trihydroxypropyl) Dihydropteridine Triphosphate 7, 8-8, 9-Dihydrolase (EC 3.5.4.16), encoded by BB99_RS10415 or (BB99_RS02715 or WP_001065705.1).